AGORA2 Eubacterium cellulosolvens LD2006: NAD metabolism
Organism: Eubacterium cellulosolvens LD2006
16 reactions and 13 genes.

- L-aspartate + H2O + O2 -> Hydrogen peroxide + Ammonium + Oxaloacetate in the cytosol. L-aspartate oxidase (EC 1.4.3.16), encoded by T358_RS0100700.
- L-aspartate + Fumarate -> H+ + Iminoaspartate + Succinate in the cytosol. L-aspartate oxidase (EC 1.4.3.16), no gene assigned.
- Dihydroxyacetone phosphate + Iminoaspartate -> 2 H2O + phosphate + quinolinate(2-) in the cytosol. quinolinate synthase (EC 4.1.99.-), encoded by T358_RS0100705.
- 2 H+ + 5-Phospho-alpha-D-ribose 1-diphosphate + quinolinate(2-) -> CO2 + Nicotinate D-ribonucleotide + Diphosphate in the cytosol. Nicotinate-Nucleotide Diphosphorylase (Carboxylating) (EC 2.4.2.19), encoded by T358_RS0100695.
- ATP + H+ + Nicotinate D-ribonucleotide -> Deamino-NAD+ + Diphosphate in the cytosol. Nicotinate-Nucleotide Adenylyltransferase (EC 2.7.7.1, 2.7.7.18), encoded by T358_RS0104260.
- ATP + Deamino-NAD+ + Ammonium -> AMP + H+ + NAD+ + Diphosphate in the cytosol. NAD synthase (nh3) (EC 6.3.1.5, 6.3.5.1), encoded by T358_RS0107870 or T358_RS0101280.
- ATP + Deamino-NAD+ + L-glutamine + H2O -> AMP + L-glutamate + H+ + NAD+ + Diphosphate in the cytosol. NAD Synthase (Glutamine-Hydrolysing) (EC 6.3.5.1), encoded by T358_RS0107870.
- 5,6-Dimethylbenzimidazole + Nicotinate D-ribonucleotide -> N1-(5-Phospho-alpha-D-ribosyl)-5,6-dimethylbenzimidazole + H+ + Nicotinate in the cytosol. Nicotinate-nucleotide dimethylbenzimidazole phosphoribosyltransferase (EC 2.4.2.21), encoded by T358_RS0104405.
- H+ + Nicotinate + 5-Phospho-alpha-D-ribose 1-diphosphate -> Nicotinate D-ribonucleotide + Diphosphate in the cytosol. NAPRTase (EC 2.4.2.11), encoded by T358_RS0106845.
- H2O + Nicotinate D-ribonucleotide -> Nicotinate D-ribonucleoside + phosphate in the cytosol. Nicotinate D-Ribonucleotide Phosphohydrolase (EC 3.1.3.-, 3.1.3.5), encoded by T358_RS0105910.
- H+ + Nicotinate + alpha-D-Ribose 1-phosphate <-> Nicotinate D-ribonucleoside + phosphate in the cytosol. nucleotide phosphatase (EC 2.4.2.1), encoded by T358_RS0101180 or T358_RS0114070.
- L-aspartate + O2 -> Hydrogen peroxide + H+ + Iminoaspartate in the cytosol. L-aspartate oxidase (EC 1.4.3.16), encoded by T358_RS0100700.
- ATP + NAD+ -> ADP + H+ + NADP+ in the cytosol. NAD Kinase (EC 2.7.1.23), encoded by T358_RS0114210.
- dTTP + NAD+ -> dTDP + H+ + NADP+ in the cytosol. NAD kinase (dTTP) (EC 2.7.1.23), encoded by T358_RS0114210.
- phosphate + N-Ribosylnicotinamide <-> H+ + Nicotinamide + alpha-D-Ribose 1-phosphate in the cytosol. Purine-Nucleoside Phosphorylase (EC 2.4.2.-, 2.4.2.1), encoded by T358_RS0101180 or T358_RS0114070.
- H2O + Nicotinamide -> Nicotinate + Ammonium in the cytosol. nicotinamidase (EC 3.5.1.19), encoded by T358_RS0106850.

Genes: T358_RS0100700, T358_RS0114210, T358_RS0107870, T358_RS0101280, T358_RS0106845, T358_RS0106850, T358_RS0104260, T358_RS0104405, T358_RS0100695, T358_RS0101180, T358_RS0114070, T358_RS0105910, T358_RS0100705